Pathway: Lysine biosynthesis - Corynebacterium glutamicum B253
KEGG pathway cgx00300
Organism: Corynebacterium glutamicum B253 (Prokaryotes > Bacteria > Actinomycetota > Corynebacterium)
Projected from a reference pathway through KEGG orthologs, so not all of it need apply to this organism.
Class: Metabolism > Amino acid metabolism

[Lysine biosynthesis, succinyl-DAP pathway, aspartate => lysine (module M00016, complete in this genome)]
Step 1: L-Aspartate => 4-Phospho-L-aspartate. ATP + L-Aspartate <=> ADP + 4-Phospho-L-aspartate (R00480, EC 2.7.2.4). Catalysed by aspartate kinase: SB89_01370.
Step 2: 4-Phospho-L-aspartate => L-Aspartate 4-semialdehyde. L-Aspartate 4-semialdehyde + Orthophosphate + NADP+ <=> 4-Phospho-L-aspartate + NADPH + H+ (R02291, EC 1.2.1.11). Catalysed by aspartate-semialdehyde dehydrogenase: SB89_01375.
Step 3: L-Aspartate 4-semialdehyde => (2S,4S)-4-Hydroxy-2,3,4,5-tetrahydrodipicolinate. L-Aspartate 4-semialdehyde + Pyruvate <=> (2S,4S)-4-Hydroxy-2,3,4,5-tetrahydrodipicolinate + H2O (R10147, EC 4.3.3.7). Catalysed by 4-hydroxy-tetrahydrodipicolinate synthase: SB89_08980, SB89_12470.
Step 4: (2S,4S)-4-Hydroxy-2,3,4,5-tetrahydrodipicolinate => 2,3,4,5-Tetrahydrodipicolinate. 2,3,4,5-Tetrahydrodipicolinate + NAD+ + H2O <=> (2S,4S)-4-Hydroxy-2,3,4,5-tetrahydrodipicolinate + NADH + H+ (R04198, EC 1.17.1.8). Catalysed by 4-hydroxy-tetrahydrodipicolinate reductase: SB89_08990. Alternatively: 2,3,4,5-Tetrahydrodipicolinate + NADP+ + H2O <=> (2S,4S)-4-Hydroxy-2,3,4,5-tetrahydrodipicolinate + NADPH + H+ (R04199, EC 1.17.1.8). Catalysed by 4-hydroxy-tetrahydrodipicolinate reductase: SB89_08990.
Step 5: 2,3,4,5-Tetrahydrodipicolinate => N-Succinyl-2-L-amino-6-oxoheptanedioate. Succinyl-CoA + 2,3,4,5-Tetrahydrodipicolinate + H2O <=> CoA + N-Succinyl-2-L-amino-6-oxoheptanedioate (R04365, EC 2.3.1.117). Catalysed by 2,3,4,5-tetrahydropyridine-2,6-dicarboxylate N-succinyltransferase: SB89_05760, SB89_05770.
Step 6: N-Succinyl-2-L-amino-6-oxoheptanedioate <=> N-Succinyl-LL-2,6-diaminoheptanedioate. N-Succinyl-LL-2,6-diaminoheptanedioate + 2-Oxoglutarate <=> N-Succinyl-2-L-amino-6-oxoheptanedioate + L-Glutamate (R04475, EC 2.6.1.17). Catalysed by acetylornithine/N-succinyldiaminopimelate aminotransferase: argD (SB89_07210); N-succinyldiaminopimelate aminotransferase: SB89_04320.
Step 7: N-Succinyl-LL-2,6-diaminoheptanedioate => LL-2,6-Diaminoheptanedioate. N-Succinyl-LL-2,6-diaminoheptanedioate + H2O <=> Succinate + LL-2,6-Diaminoheptanedioate (R02734, EC 3.5.1.18). Catalysed by succinyl-diaminopimelate desuccinylase: SB89_05775.
Step 8: LL-2,6-Diaminoheptanedioate <=> meso-2,6-Diaminoheptanedioate (R02735, EC 5.1.1.7). Catalysed by diaminopimelate epimerase: SB89_08845.
Step 9: meso-2,6-Diaminoheptanedioate => L-Lysine. meso-2,6-Diaminoheptanedioate <=> L-Lysine + CO2 (R00451, EC 4.1.1.20). Catalysed by diaminopimelate decarboxylase: SB89_06140.

[Further reactions]
- L-2-Amino-6-oxoheptanedioate <=> meso-2,6-Diaminoheptanedioate. meso-2,6-Diaminoheptanedioate + NADP+ + H2O <=> L-2-Amino-6-oxoheptanedioate + Ammonia + NADPH + H+ (R02755, EC 1.4.1.16). Catalysed by diaminopimelate dehydrogenase: SB89_12340.
- meso-2,6-Diaminoheptanedioate => UDP-N-acetylmuramoyl-L-alanyl-gamma-D-glutamyl-meso-2,6-diaminopimelate. ATP + UDP-N-acetylmuramoyl-L-alanyl-D-glutamate + meso-2,6-Diaminoheptanedioate <=> ADP + Orthophosphate + UDP-N-acetylmuramoyl-L-alanyl-gamma-D-glutamyl-meso-2,6-diaminopimelate (R02788, EC 6.3.2.13). Catalysed by UDP-N-acetylmuramoyl-L-alanyl-D-glutamate--2,6-diaminopimelate ligase: SB89_09890.
- UDP-N-acetylmuramoyl-L-alanyl-gamma-D-glutamyl-meso-2,6-diaminopimelate => UDP-N-acetylmuramoyl-L-alanyl-D-glutamyl-6-carboxy-L-lysyl-D-alanyl-D-alanine. ATP + UDP-N-acetylmuramoyl-L-alanyl-gamma-D-glutamyl-meso-2,6-diaminopimelate + D-Alanyl-D-alanine <=> ADP + Orthophosphate + UDP-N-acetylmuramoyl-L-alanyl-D-glutamyl-6-carboxy-L-lysyl-D-alanyl-D-alanine (R04617, EC 6.3.2.10). Catalysed by UDP-N-acetylmuramoyl-tripeptide--D-alanyl-D-alanine ligase: SB89_09885.

[Modules complete in this genome]
- Lysine biosynthesis, DAP dehydrogenase pathway, aspartate => lysine (M00526)
- Lysine biosynthesis, succinyl-DAP pathway, aspartate => lysine (M00016)
